fatty acid beta-oxidation II (peroxisome) in Bacteroides caccae
Subsystem of 47678.1147 (emmamglass/PATHGENN), a genome-scale metabolic model of Bacteroides caccae. It holds 3 reactions and 3 genes.
The model file names no subsystems; reactions are grouped by the subsystem or pathway that their identifiers have in BiGG, VMH, KEGG or MetaCyc, so a group may be only a fragment of its pathway.
The model names genes by KEGG entries, such as ctc:CTC_01387. These are probably homologs, not this organism's own genes.

1. Acyl-Coa Oxidase, EC 1.3.3.6
   Hexanoyl-CoA + O2 -> (2E)-Hexenoyl-CoA + H2O2  (cytosol)
   Genes: ctc:CTC_01387 or laj:A0128_11770 or dml:Dmul_11600

2. Acyl-Coa Oxidase, EC 1.3.3.6
   Myristoyl-CoA + O2 -> (2E)-Tetradecenoyl-CoA + H2O2  (cytosol)
   Genes: laj:A0128_11770 or dml:Dmul_11600

3. Acyl-Coa Oxidase, EC 1.3.3.6
   O2 + Palmitoyl-CoA -> (2E)-Hexadecenoyl-CoA + H2O2  (cytosol)
   Genes: laj:A0128_11770 or dml:Dmul_11600